De Novo Triacylglycerol Biosynthesis TG(18:2(9Z,12Z)/22:5(4Z,7Z,10Z,13Z,16Z)/18:4(6Z,9Z,12Z,15Z)) (PW174746)

Organism: Rattus norvegicus
Category: Metabolic
Propagated by homology from PW025222

Summary
A triglyceride (TG, triacylglycerol, TAG, or triacylglyceride) is an ester derived from glycerol and three fatty acids. Triglycerides are the main constituents of body fat in humans and other animals, as well as vegetable fat. They are also present in the blood to enable the bidirectional transference of adipose fat and blood glucose from the liver, and are a major component of human skin oils. (Wikipedia) De novo biosynthesis of triglycerides is also known as the phosphatidic acid pathway, and it is mainly associated with the liver and adipose tissue. All membrane-localized enzymes are coloured dark green in the image. First, dihydroxyacetone phosphate (or glycerone phosphate) from glycolysis is used by the cytosolic enzyme glycerol-3-phosphate dehydrogenase [NAD(+)] to synthesize sn-glycerol 3-phosphate. Second, the mitochondrial outer membrane enzyme glycerol-3-phosphate acyltransferase esterifies an acyl-group to the sn-1 position of sn-glycerol 3-phosphate to form 1-acyl-sn-glycerol 3-phosphate (lysophosphatidic acid or LPA). The next three steps are localized to the endoplasmic reticulum membrane. The enzyme 1-acyl-sn-glycerol-3-phosphate acyltransferase converts LPA into phosphatidic acid (1,2-diacyl-sn-glycerol 3-phosphate) by esterifying an acyl-group to the sn-2 position of the glycerol backbone. Next, magnesium-dependent phosphatidate phosphatase catalyzes the conversion of phosphatidic acid into diacylglycerol. Last, the enzyme diacylglycerol O-acyltransferase synthesizes triacylglycerol from diacylglycerol and a fatty acyl-CoA.

Proteins
Glycerol-3-phosphate dehydrogenase [NAD(+)], cytoplasmic (Gpd1, Q5I0F4)

Metabolites
Coenzyme A; DG(18:2(9Z,12Z)/22:5(4Z,7Z,10Z,13Z,16Z)/0:0); Dihydroxyacetone phosphate; Glycerol 3-phosphate; Hydrogen Ion; Linoleoyl-CoA; LysoPA(18:2(9Z,12Z)/0:0); NAD; NADH; Osbondoyl-CoA; PA(18:2(9Z,12Z)/22:5(4Z,7Z,10Z,13Z,16Z)); Phosphate; Stearidonoyl-CoA; TG(18:2(9Z,12Z)/22:5(4Z,7Z,10Z,13Z,16Z)/18:4(6Z,9Z,12Z,15Z)); Water

Reactions among these elements
1. Dihydroxyacetone phosphate + NADH => Glycerol 3-phosphate + NAD; enzyme: Glycerol-3-phosphate dehydrogenase [NAD(+)], cytoplasmic
2. Linoleoyl-CoA + Glycerol 3-phosphate => Coenzyme A + LysoPA(18:2(9Z,12Z)/0:0); enzyme: Glycerol-3-phosphate acyltransferase (Gpat2), glycerol-3-phosphate acyltransferase
3. LysoPA(18:2(9Z,12Z)/0:0) + Osbondoyl-CoA => Coenzyme A + PA(18:2(9Z,12Z)/22:5(4Z,7Z,10Z,13Z,16Z)); enzyme: 1-Acyl-sn-glycerol-3-phosphate acyltransferase
4. PA(18:2(9Z,12Z)/22:5(4Z,7Z,10Z,13Z,16Z)) + Water => DG(18:2(9Z,12Z)/22:5(4Z,7Z,10Z,13Z,16Z)/0:0) + Phosphate; enzyme: Phosphatidate phosphatase
5. DG(18:2(9Z,12Z)/22:5(4Z,7Z,10Z,13Z,16Z)/0:0) + Stearidonoyl-CoA => TG(18:2(9Z,12Z)/22:5(4Z,7Z,10Z,13Z,16Z)/18:4(6Z,9Z,12Z,15Z)) + Coenzyme A; enzyme: Diacylglycerol O-acyltransferase